# Sulfur cycle - Sulfurifustis variabilis
KEGG pathway sva01320
Organism: Sulfurifustis variabilis (Prokaryotes > Bacteria > other Gammaproteobacteria > Sulfurifustis)
Genes are placed on KEGG's reference pathway by orthology. The organism may not use every step.
Class: Pathway map

[Dissimilatory sulfate reduction, sulfate => H2S (module M00596, partly present)]
1) Sulfate => Adenylyl sulfate. ATP + Sulfate <=> Diphosphate + Adenylyl sulfate (R00529, EC 2.7.7.4). Catalysed by sulfate adenylyltransferase: SVA_3563.
2) Adenylyl sulfate => Sulfite. AMP + Sulfite + FAD <=> Adenylyl sulfate + FADH2 (R08553, EC 1.8.99.2). Catalysed by adenylylsulfate reductase, subunit A: SVA_2607, SVA_3565; adenylylsulfate reductase, subunit B: SVA_2608, SVA_3564.
3) Sulfite => Protein-trisulfide. Protein-trisulfide + NAD+ + 3 H2O <=> Protein dithiol + Sulfite + NADH + H+ (R00861, EC 1.8.1.22). Catalysed by dissimilatory sulfite reductase alpha subunit: SVA_0258, SVA_1954; dissimilatory sulfite reductase beta subunit: SVA_0259, SVA_1955; dissimilatory sulfite reductase flavoprotein subunit: SVA_1962.
4) Protein-trisulfide => Hydrogen sulfide. Hydrogen sulfide + Protein dithiol + 2 p-Benzoquinone <=> Protein-trisulfide + 2 Hydroquinone (R13227, EC 1.8.5.10). Catalysed by [DsrC]-trisulfide reductase subunit M: SVA_1960; [DsrC]-trisulfide reductase subunit K: SVA_1961; [DsrC]-trisulfide reductase subunit J: SVA_1963; [DsrC]-trisulfide reductase subunit P: SVA_1965.

[Further reactions]
- Adenylyl sulfate => 3'-Phosphoadenylyl sulfate. ATP + Adenylyl sulfate <=> ADP + 3'-Phosphoadenylyl sulfate (R00509, EC 2.7.1.25). Catalysed by adenylylsulfate kinase: SVA_2039.
- Thiosulfate => Sulfate. Thiosulfate + 5 H2O + 8 Ferricytochrome c <=> 2 Sulfate + 8 Ferrocytochrome c + 10 H+ (R10151). Catalysed by L-cysteine S-thiosulfotransferase: SVA_3002; L-cysteine S-thiosulfotransferase: SVA_2999; S-sulfosulfanyl-L-cysteine sulfohydrolase: SVA_3003.
- Hydrogen sulfide => Sulfur. Hydrogen sulfide + 2 Ferricytochrome c <=> Sulfur + 2 Ferrocytochrome c + 2 H+ (R09499, EC 1.8.2.3). Catalysed by sulfide dehydrogenase [flavocytochrome c] flavoprotein chain: SVA_0066, SVA_3595.

[Modules complete in this genome]
- Sulfur oxidation, SOX system, thiosulfate => sulfate (M00595)
